Pentose phosphate pathway in Lachnospiraceae bacterium MD335
Subsystem of 1235793.0 (lanl/friendlyNets), a genome-scale metabolic model of Lachnospiraceae bacterium MD335. It holds 11 reactions and 13 genes.
The model file names no subsystems; reactions are grouped by the subsystem or pathway that their identifiers have in BiGG, VMH, KEGG or MetaCyc, so a group may be only a fragment of its pathway.

1. ATP:2-dehydro-3-deoxy-D-gluconate 6-phosphotransferase, EC 2.7.1.178, 2.7.1.45
   ATP + 2-keto-3-deoxygluconate -> ADP + H+ + 2-Keto-3-deoxy-6-phosphogluconate  (cytosol)
   Genes: EOS51747.1 or EOS51829.1

2. 2-dehydro-3-deoxy-D-gluconate-6-phosphate D-glyceraldehyde-3-phosphate-lyase, EC 4.1.2.-, 4.1.2.14
   2-Keto-3-deoxy-6-phosphogluconate <-> Pyruvate + Glyceraldehyde3-phosphate  (cytosol)
   Genes: EOS51749.1

3. 2-deoxy-D-ribose-5-phosphate acetaldehyde-lyase (D-glyceraldehyde-3-phosphate-forming), EC 4.1.2.4
   deoxyribose-5-phosphate <-> Acetaldehyde + Glyceraldehyde3-phosphate  (cytosol)
   Genes: EOS53089.1

4. Sedoheptulose-7-phosphate:D-glyceraldehyde-3-phosphate glycolaldehyde transferase, EC 2.2.1.1
   Sedoheptulose7-phosphate + Glyceraldehyde3-phosphate <-> ribose-5-phosphate + D-Xylulose5-phosphate  (cytosol)
   Genes: EOS48428.1 or EOS48429.1

5. D-ribose-5-phosphate aldose-ketose-isomerase, EC 5.3.1.6
   ribose-5-phosphate <-> D-Ribulose5-phosphate  (cytosol)
   Genes: EOS48442.1

6. D-Ribulose-5-phosphate 3-epimerase, EC 5.1.3.1
   D-Ribulose5-phosphate <-> D-Xylulose5-phosphate  (cytosol)
   Genes: EOS43768.1 or EOS43850.1

7. ATP:D-ribose-5-phosphate diphosphotransferase, EC 2.7.6.1
   ATP + ribose-5-phosphate <-> AMP + H+ + PRPP  (cytosol)
   Genes: EOS41684.1 or EOS46526.1

8. D-Ribose 1,5-phosphomutase, EC 5.4.2.2, 5.4.2.7
   Ribose 1-phosphate <-> ribose-5-phosphate  (cytosol)
   Genes: EOS53090.1

9. 6-Phospho-D-glucono-1,5-lactone lactonohydrolase, EC 3.1.1.31
   6-phospho-D-glucono-1-5-lactone + H2O -> 6-Phospho-D-gluconate + H+  (cytosol)
   Genes: EOS39661.1

10. 2-Deoxy-D-ribose 1-phosphate 1,5-phosphomutase, EC 5.4.2.7
   deoxyribose-1-phosphate <-> deoxyribose-5-phosphate  (cytosol)
   Genes: EOS53090.1

11. sedoheptulose-7-phosphate:D-glyceraldehyde-3-phosphate glyceronetransferase, EC 2.2.1.2
   D-fructose-6-phosphate + D-Erythrose4-phosphate -> Glyceraldehyde3-phosphate + Sedoheptulose7-phosphate  (cytosol)

Genes: EOS51749.1, EOS48442.1, EOS51747.1, EOS51829.1, EOS43768.1, EOS43850.1, EOS39661.1, EOS53090.1, EOS53089.1, EOS41684.1, EOS46526.1, EOS48428.1, EOS48429.1